Pathway: Glyoxylate and dicarboxylate metabolism - Hymenobacter sp. DG25A
KEGG pathway hye00630
Organism: Hymenobacter sp. DG25A (Prokaryotes > Bacteria > Bacteroidota > Hymenobacter)
Projected from a reference pathway through KEGG orthologs, so not all of it need apply to this organism.
Class: Metabolism > Carbohydrate metabolism

## Glyoxylate cycle (module M00012, complete in this genome)
1. Acetyl-CoA + Oxaloacetate <=> Citrate. Citrate + CoA <=> Acetyl-CoA + H2O + Oxaloacetate (R00351, EC 2.3.3.1). Catalysed by citrate synthase: gltA (AM218_06670).
2. Citrate <=> cis-Aconitate. Citrate <=> cis-Aconitate + H2O (R01325, EC 4.2.1.3). Catalysed by aconitate hydratase: AM218_09160.
3. cis-Aconitate <=> Isocitrate. Isocitrate <=> cis-Aconitate + H2O (R01900, EC 4.2.1.3). Catalysed by aconitate hydratase: AM218_09160.
4. Isocitrate => Glyoxylate. Isocitrate <=> Succinate + Glyoxylate (R00479, EC 4.1.3.1). Catalysed by isocitrate/methylisocitrate lyase: AM218_02475.
5. Acetyl-CoA + Glyoxylate <=> (S)-Malate. (S)-Malate + CoA <=> Acetyl-CoA + H2O + Glyoxylate (R00472, EC 2.3.3.9). Catalysed by malate synthase: AM218_02470.
6. (S)-Malate <=> Oxaloacetate. (S)-Malate + NAD+ <=> Oxaloacetate + NADH + H+ (R00342, EC 1.1.1.37). Catalysed by malate dehydrogenase: AM218_10320.

## Propanoyl-CoA metabolism, propanoyl-CoA => succinyl-CoA (module M00741, partly present)
1. Propanoyl-CoA => (S)-Methylmalonyl-CoA. ATP + Propanoyl-CoA + HCO3- <=> ADP + Orthophosphate + (S)-Methylmalonyl-CoA (R01859, EC 6.4.1.3). Catalysed by propionyl-CoA carboxylase beta subunit: AM218_10135.
2. (S)-Methylmalonyl-CoA => (R)-Methylmalonyl-CoA. (R)-Methylmalonyl-CoA <=> (S)-Methylmalonyl-CoA (R02765, EC 5.1.99.1). Catalysed by methylmalonyl-CoA/ethylmalonyl-CoA epimerase: AM218_04380.
3. (R)-Methylmalonyl-CoA <=> Succinyl-CoA (R00833, EC 5.4.99.2). Catalysed by methylmalonyl-CoA mutase: AM218_02255.

## Further reactions
- Acetyl-CoA => Acetoacetyl-CoA. 2 Acetyl-CoA <=> CoA + Acetoacetyl-CoA (R00238, EC 2.3.1.9). Catalysed by acetyl-CoA C-acetyltransferase: AM218_07680.
- (2S)-Ethylmalonyl-CoA <=> (2R)-Ethylmalonyl-CoA (R09979, EC 5.1.99.1). Catalysed by methylmalonyl-CoA/ethylmalonyl-CoA epimerase: AM218_04380.
- Hydrogen peroxide => Oxygen. 2 Hydrogen peroxide <=> Oxygen + 2 H2O (R00009, EC 1.11.1.6). Catalysed by catalase: AM218_10575, AM218_15190.
- Glycine => L-Serine. 5,10-Methylenetetrahydrofolate + Glycine + H2O <=> Tetrahydrofolate + L-Serine (R00945, EC 2.1.2.1). Catalysed by glycine hydroxymethyltransferase: glyA (AM218_14440).
- Glycine => Ammonia. Glycine + Tetrahydrofolate + NAD+ <=> 5,10-Methylenetetrahydrofolate + Ammonia + CO2 + NADH + H+ (R01221, EC 1.4.1.27). Catalysed by glycine cleavage system P protein (glycine dehydrogenase): AM218_15615; dihydrolipoyl dehydrogenase: AM218_09650, AM218_15815; glycine cleavage system T protein (aminomethyltransferase): AM218_02435; glycine cleavage system H protein: AM218_00215.
- L-Glutamate => L-Glutamine. ATP + L-Glutamate + Ammonia <=> ADP + Orthophosphate + L-Glutamine (R00253, EC 6.3.1.2). Catalysed by glutamine synthetase: AM218_05770.
- Acetate => Acetyl-CoA. ATP + Acetate + CoA <=> AMP + Diphosphate + Acetyl-CoA (R00235, EC 6.2.1.1). Catalysed by acetyl-CoA synthetase: AM218_07025.
- 4-Hydroxy-2-oxoglutarate <=> Pyruvate + Glyoxylate (R00470, EC 4.1.3.42). Catalysed by 2-dehydro-3-deoxyphosphogluconate aldolase / (4S)-4-hydroxy-2-oxoglutarate aldolase: AM218_11565.

## Compounds on the reference map, across all species
Oxygen; CO2; Ammonia; Pyruvate; Acetyl-CoA; L-Glutamate; 2-Oxoglutarate; Hydrogen peroxide; Acetate; Oxaloacetate; Glycine; Succinate; Glyoxylate; Formate; L-Glutamine; L-Serine; Succinyl-CoA; Propanoyl-CoA; Glycerone phosphate; Butanoyl-CoA; (S)-Malate; Citrate; Glycolate; Hydroxypyruvate; 3-Phospho-D-glycerate; Oxalate; D-Glycerate; Glycolaldehyde; Isocitrate; Oxalyl-CoA; Acetoacetyl-CoA; cis-Aconitate; meso-Tartaric acid; 2-Phospho-D-glycerate; (S)-Methylmalonyl-CoA; Formyl-CoA; Crotonoyl-CoA; Pentanoyl-CoA; (R,R)-Tartaric acid; Dihydroxyfumarate; 2-Phosphoglycolate; 4-Hydroxy-2-oxoglutarate; 2-Hydroxy-3-oxopropanoate; D-Ribulose 1,5-bisphosphate; (R)-Methylmalonyl-CoA; Ethylene glycol; Mesaconate; 3-Ethylmalate; 3-Oxalomalate; 3-Propylmalate; Formyl phosphate; 2-Hydroxy-3-oxoadipate; 2-Hydroxy-3-oxosuccinate; trans-2,3-Epoxysuccinate; (R)-3-Hydroxybutanoyl-CoA; L-threo-3-Methylaspartate; L-Malyl-CoA; L-erythro-3-Methylmalyl-CoA; 2-Methylfumaryl-CoA; N-Formylderivatives; (2S)-Ethylmalonyl-CoA; (2S)-Methylsuccinyl-CoA; (2R)-Ethylmalonyl-CoA; D-Ribulose 1-phosphate

## Modules complete in this genome
- Glyoxylate cycle (M00012)
- Glycine cleavage system (M00621)

## Related pathways
- Glycolysis / Gluconeogenesis; Citrate cycle (TCA cycle); Pentose phosphate pathway; Ascorbate and aldarate metabolism; Fatty acid degradation; Purine metabolism; Alanine, aspartate and glutamate metabolism; Glycine, serine and threonine metabolism; Pyruvate metabolism; Carbon fixation by Calvin cycle; Vitamin B6 metabolism; Nitrogen metabolism
